De Novo Triacylglycerol Biosynthesis TG(16:0/22:5(4Z,7Z,10Z,13Z,16Z)/22:0) (SMP0152055)

Organism: Bos taurus
Category: Metabolite Pathway / Metabolic
Propagated by homology from SMP0018073

Summary
A triglyceride (TG, triacylglycerol, TAG, or triacylglyceride) is an ester derived from glycerol and three fatty acids. Triglycerides are the main constituents of body fat in humans and other animals, as well as vegetable fat. They are also present in the blood to enable the bidirectional transference of adipose fat and blood glucose from the liver, and are a major component of human skin oils. (Wikipedia) De novo biosynthesis of triglycerides is also known as the phosphatidic acid pathway, and it is mainly associated with the liver and adipose tissue. All membrane-localized enzymes are coloured dark green in the image. First, dihydroxyacetone phosphate (or glycerone phosphate) from glycolysis is used by the cytosolic enzyme glycerol-3-phosphate dehydrogenase [NAD(+)] to synthesize sn-glycerol 3-phosphate. Second, the mitochondrial outer membrane enzyme glycerol-3-phosphate acyltransferase esterifies an acyl-group to the sn-1 position of sn-glycerol 3-phosphate to form 1-acyl-sn-glycerol 3-phosphate (lysophosphatidic acid or LPA). The next three steps are localized to the endoplasmic reticulum membrane. The enzyme 1-acyl-sn-glycerol-3-phosphate acyltransferase converts LPA into phosphatidic acid (1,2-diacyl-sn-glycerol 3-phosphate) by esterifying an acyl-group to the sn-2 position of the glycerol backbone. Next, magnesium-dependent phosphatidate phosphatase catalyzes the conversion of phosphatidic acid into diacylglycerol. Last, the enzyme diacylglycerol O-acyltransferase synthesizes triacylglycerol from diacylglycerol and a fatty acyl-CoA.

Reactions among these elements
1. Dihydroxyacetone phosphate + NADH => Glycerol 3-phosphate + NAD; catalysed by Glycerol-3-phosphate dehydrogenase [NAD(+)], cytoplasmic (GPD1)
2. LysoPA(16:0/0:0) + Osbondoyl-CoA => Coenzyme A + PA(16:0/22:5(4Z,7Z,10Z,13Z,16Z)); catalysed by 1-Acyl-sn-glycerol-3-phosphate acyltransferase (AGPAT1)
3. PA(16:0/22:5(4Z,7Z,10Z,13Z,16Z)) + Water => DG(16:0/22:5(4Z,7Z,10Z,13Z,16Z)/0:0) + Phosphate; catalysed by Phosphatidate phosphatase
4. DG(16:0/22:5(4Z,7Z,10Z,13Z,16Z)/0:0) + Docosanoyl-CoA => TG(16:0/22:5(4Z,7Z,10Z,13Z,16Z)/22:0) + Coenzyme A; catalysed by Diacylglycerol O-acyltransferase

Proteins
Glycerol-3-phosphate dehydrogenase [NAD(+)], cytoplasmic (GPD1, Q5EA88)

Metabolites
Coenzyme A; DG(16:0/22:5(4Z,7Z,10Z,13Z,16Z)/0:0); Dihydroxyacetone phosphate; Docosanoyl-CoA; Glycerol 3-phosphate; Hydrogen Ion; LysoPA(16:0/0:0); NAD; NADH; Osbondoyl-CoA; PA(16:0/22:5(4Z,7Z,10Z,13Z,16Z)); Phosphate; TG(16:0/22:5(4Z,7Z,10Z,13Z,16Z)/22:0); Water

References
PMID 16305752, PMID 16276094, PMID 11860120, PMID 19393038, PMID 11827942, PMID 12077321